Seed224308_1_SEED_model: B. subtilis (wbryant/incognito): Citrate cycle (TCA cycle)
Organism: an organism or community that the file does not name
12 reactions and 11 genes.
The model file names no subsystems; reactions are grouped by the subsystem or pathway that their identifiers have in BiGG, VMH, KEGG or MetaCyc, so a group may be only a fragment of its pathway.

1. isocitrate hydro-lyase (rxn01388), EC 4.2.1.3
   Isocitrate ⇌ cis-Aconitate + H2O  (cytosol)
   Genes: Bsu1801

2. citrate hydro-lyase (rxn00974), EC 4.2.1.3
   Citrate ⇌ cis-Aconitate + H2O  (cytosol)
   Genes: Bsu1801

3. Pyruvate:carbon-dioxide ligase (ADP-forming) (rxn00250), EC 6.4.1.1
   ATP + Pyruvate + H2CO3 ⇌ H+ + Oxaloacetate + Phosphate + ADP  (cytosol)
   Genes: Bsu1488

4. Citrate oxaloacetate-lyase ((pro-3S)-CH2COO- -> acetyl-CoA) (rxn00256), EC 2.3.3.1
   Oxaloacetate + H2O + Acetyl-CoA → Citrate + H+ + CoA  (cytosol)
   Genes: Bsu2910 or Bsu0944

5. (S)-malate:NAD+ oxidoreductase (rxn00248), EC 1.1.1.37
   L-Malate + NAD ⇌ H+ + Oxaloacetate + NADH  (cytosol)
   Genes: Bsu2908

6. Succinate:CoA ligase (ADP-forming) (rxn00285), EC 6.2.1.4
   Succinate + ATP + CoA ⇌ Succinyl-CoA + Phosphate + ADP  (cytosol)
   Genes: Bsu1610 and Bsu1611

7. succinyl-CoA enzyme-dihydrolipoyllysine S-succinyltransferase (rxn01872), EC 2.3.1.61
   Dihydrolipoamide + Succinyl-CoA ⇌ S-Succinyldihydrolipoamide + CoA  (cytosol)
   Genes: Bsu1936

8. 3-Carboxy-1-hydroxypropyl-ThPP:lipoamde (rxn02376), EC 1.2.4.2
   Lipoamide + 3-Carboxy-1-hydroxypropyl-ThPP ⇌ S-Succinyldihydrolipoamide + TPP  (cytosol)
   Genes: Bsu1937

9. 2-Oxoglutarate:Thiamin diphosphate 2-oxidoreductase(decarboxylating (rxn00441), EC 1.2.4.2
   H+ + 2-Oxoglutarate + TPP → 3-Carboxy-1-hydroxypropyl-ThPP + CO2  (cytosol)
   Genes: Bsu1937

10. (S)-Malate hydro-lyase (rxn00799), EC 4.2.1.2
   L-Malate ⇌ H2O + Fumarate  (cytosol)
   Genes: Bsu3301

11. Isocitrate:NADP+ oxidoreductase (decarboxylating) (rxn01387), EC 1.1.1.42
   NADP + Isocitrate ⇌ H+ + Oxalosuccinate + NADPH  (cytosol)
   Genes: Bsu2909

12. Oxalosuccinate:NADP+ oxidoreductase (decarboxylating) (rxn00199), EC 1.1.1.42
   H+ + Oxalosuccinate → CO2 + 2-Oxoglutarate  (cytosol)
   Genes: Bsu2909

Genes: Bsu1937, Bsu1936, Bsu2909, Bsu1801, Bsu1488, Bsu1610, Bsu1611, Bsu2910, Bsu0944, Bsu3301, Bsu2908